Pantothenate and CoA biosynthesis in Eisenbergiella massiliensis
Subsystem of 1720294.6 (emmamglass/ProbioticsAndWomensHealth), a genome-scale metabolic model of Eisenbergiella massiliensis. It holds 14 reactions and 20 genes.
The model file names no subsystems; reactions are grouped by the subsystem or pathway that their identifiers have in BiGG, VMH, KEGG or MetaCyc, so a group may be only a fragment of its pathway.
Identifiers like bhu:bhn_I1564 are KEGG genes, often of other species, which seem to stand in for this genome's matching genes.

1. Acetolactate Synthase (rxn33164_c), EC 2.2.1.6
   2 Pyruvate + H+ → ALCTT + CO2  (cytosol)
   Genes: bhu:bhn_I1564 or ruk:A4V00_18180 or bpb:bpr_I1658 or bhu:bhn_I1563 or mer:MMINT_12090 or bpb:bpr_I1339

2. 2,3-Dihydroxy-3-Methylbutanoate:Nadp+ Oxidoreductase (Isomerizing) (rxn33637_c), EC 1.1.1.86
   NADPH + H+ + ALCTT ⇌ NADP + 2,3-Dihydroxy-isovalerate  (cytosol)
   Genes: lacy:A4V08_06955

3. 2,3-Dihydroxy-3-methylbutanoate hydro-lyase (rxn32553_c), EC 4.2.1.9
   2,3-Dihydroxy-isovalerate → H2O + 3-Methyl-2-oxobutanoate  (cytosol)
   Genes: lacy:A4V08_23500 or byl:A4V09_21795 or cbol:CGC65_02705

4. ATP:pantothenate 4'-phosphotransferase (rxn02128_c), EC 2.7.1.33, 2.7.1.34
   Pantetheine + ATP ⇌ Phosphopantetheine + ADP + H+  (cytosol)
   Genes: bhu:bhn_I0216

5. Pantetheine-Phosphate Adenylyltransferase (rxn32643_c), EC 2.7.7.3
   ATP + Phosphopantetheine → Dephospho-CoA + PPi  (cytosol)
   Genes: bpb:bpr_I1458

6. Dephospho-Coa Kinase (rxn33067_c), EC 2.7.1.24
   ATP + Dephospho-CoA → ADP + CoA + H+  (cytosol)
   Genes: bpb:bpr_I1612

7. Dephospho-CoA nucleotidohydrolase (rxn02176_c), EC 3.6.1.9
   H2O + Dephospho-CoA ⇌ AMP + 2 H+ + Phosphopantetheine  (cytosol)
   Genes: nah:F5544_28270

8. ATP:pantothenate 4'-phosphotransferase (rxn03047_c), EC 2.7.1.33
   N-Pantothenoylcysteine + ATP ⇌ ADP + H+ + (R)-4'-Phosphopantothenoyl-L-cysteine  (cytosol)
   Genes: bhu:bhn_I0216

9. N-[(R)-4'-Phosphopantothenoyl]-L-cysteine carboxy-lyase (rxn02341_c), EC 4.1.1.36
   (R)-4'-Phosphopantothenoyl-L-cysteine + H+ → Phosphopantetheine + CO2  (cytosol)
   Genes: afg:AFULGI_00018950

10. (R)-Pantoate:NADP+ 2-oxidoreductase (rxn37906_c), EC 1.1.1.169
   Pantoate + NADP ⇌ 2-Dehydropantoate + NADPH + H+  (cytosol)
   Genes: tphg:FUT81_00330 or dap:Dacet_2266 or sdz:Asd1617_00381 or bprs:CK3_23850

11. CoA:apo-[acyl-carrier-protein] pantetheinephosphotransferase (rxn06023_c), EC 2.7.8.-, 2.7.8.7
   apo-ACP + CoA ⇌ Adenosine 3-5-bisphosphate + ACP  (cytosol)
   Genes: cls:CXIVA_08900

12. ATP:pantothenate 4-phosphotransferase (R03018_c)
   PAN [extracellular] + H2O [cytosol] + ATP [cytosol] → ADP [cytosol] + Phosphate [cytosol] + H+ [cytosol] + PAN [cytosol]

13. ATP:pantothenate 4'-phosphotransferase (rxn12510_c), EC 2.7.1.33
   PAN + ATP ⇌ ADP + H+ + 4-phosphopantothenate  (cytosol)
   Genes: bhu:bhn_I0216

14. (R)-4'-Phosphopantothenate:L-Cysteine Ligase (rxn09177_c), EC 6.3.2.5
   4-phosphopantothenate + CTP + L-Cysteine → PPi + CMP + 2 H+ + (R)-4'-Phosphopantothenoyl-L-cysteine  (cytosol)
   Genes: afg:AFULGI_00018950